Biosynthesis of various plant secondary metabolites - Klebsiella variicola KP5-1
KEGG pathway kpk00999
Organism: Klebsiella variicola KP5-1 (Prokaryotes > Bacteria > Enterobacteria > Klebsiella)
The steps and any description are KEGG's general ones. This genome's genes are matched to them by orthology.
Class: Metabolism > Biosynthesis of other secondary metabolites

[Reactions]
* L-Methionine => S-Adenosyl-L-methionine. Orthophosphate + Diphosphate + S-Adenosyl-L-methionine <=> ATP + L-Methionine + H2O (R00177, EC 2.5.1.6). Catalysed by S-adenosylmethionine synthetase: A593_06985.
* cis-beta-D-Glucosyl-2-hydroxycinnamate => cis-2-Hydroxycinnamate. cis-beta-D-Glucosyl-2-hydroxycinnamate + H2O <=> cis-2-Hydroxycinnamate + D-Glucose (R04998, EC 3.2.1.21). Catalysed by beta-glucosidase: A593_02635.
* 3-Dehydroshikimate => 3,5-Dehydroshikimate. 3-Dehydroshikimate + NADP+ <=> 3,5-Dehydroshikimate + NADPH + H+ (R12885, EC 1.1.1.25). Catalysed by shikimate dehydrogenase: A593_08595.
